Thiamine metabolism in Homo sapiens
Subsystem of brain_model (sysbiolux/ISB705MetabolicNetworkModeling), a genome-scale metabolic model of Homo sapiens. It holds 3 reactions and 2 genes.

1. Thiamin Pyrophosphokinase (Ec 2.7.6.2)
   Adenosine triphosphate + Thiamine -> Hydrogen Ion + Adenosine monophosphate + Thiamine pyrophosphate  (cytosol)
   Genes: TPK1

2. Thiamine-Diphosphate Kinase, EC 2.7.4.15, 2.7.6.2
   Adenosine triphosphate + Thiamine pyrophosphate -> ADP + Thiamine triphosphate  (cytosol)

3. Thiamine-Triphosphatase, EC 3.6.1.28
   Water + Thiamine triphosphate -> Hydrogen Ion + Phosphate + Thiamine pyrophosphate  (cytosol)
   Genes: THTPA

Genes: THTPA, TPK1